# Metabolic pathways - Secondary endosymbiont of Heteropsylla cubana (part 3 of 3)
KEGG pathway sehc01100
Organism: Secondary endosymbiont of Heteropsylla cubana (Prokaryotes > Bacteria > Enterobacteria > unclassified aphid symbionts)
Genes are placed on KEGG's reference pathway by orthology. The organism may not use every step.

## Further reactions
  Inosine <=> Hypoxanthine. Inosine + Orthophosphate <=> Hypoxanthine + alpha-D-Ribose 1-phosphate (R01863, EC 2.4.2.1). Catalysed by purine-nucleoside phosphorylase: A35E_00145.
  S-Adenosyl-L-homocysteine <=> S-Ribosyl-L-homocysteine. S-Adenosyl-L-homocysteine + H2O <=> S-Ribosyl-L-homocysteine + Adenine (R00194, EC 3.2.2.9). Catalysed by adenosylhomocysteine nucleosidase: A35E_00581.
  7,8-Dihydroneopterin 3'-triphosphate <=> 6-Pyruvoyltetrahydropterin. 7,8-Dihydroneopterin 3'-triphosphate <=> 6-Pyruvoyltetrahydropterin + Triphosphate (R04286, EC 4.2.3.12). Catalysed by 6-pyruvoyltetrahydropterin/6-carboxytetrahydropterin synthase: A35E_00417.
  Reduced FMN <=> FMN. Reduced FMN + NAD+ <=> FMN + NADH + H+ (R05705, EC 1.5.1.41). Catalysed by NAD(P)H-flavin reductase: A35E_00237.
  8-Amino-7-(carboxyamino)nonanoate <=> Dethiobiotin. 8-Amino-7-(carboxyamino)nonanoate + ATP <=> Dethiobiotin + ADP + Orthophosphate (R12934, EC 6.3.3.3). Catalysed by dethiobiotin synthetase: A35E_00152.
  1D-myo-Inositol 3-phosphate <=> myo-Inositol. 1D-myo-Inositol 3-phosphate + H2O <=> myo-Inositol + Orthophosphate (R01187, EC 3.1.3.25). Catalysed by myo-inositol-1(or 4)-monophosphatase: A35E_00492.
  Dihydrolipoylprotein <=> Lipoylprotein. Dihydrolipoylprotein + NAD+ <=> Lipoylprotein + NADH + H+ (R03815, EC 1.8.1.4). Catalysed by dihydrolipoyl dehydrogenase: A35E_00246.
  sn-Glycerol 3-phosphate <=> 1-Acyl-sn-glycerol 3-phosphate. sn-Glycerol 3-phosphate + Acyl-CoA <=> 1-Acyl-sn-glycerol 3-phosphate + CoA (R00851, EC 2.3.1.15). Catalysed by glycerol-3-phosphate O-acyltransferase: A35E_00625.
  1-Acyl-sn-glycerol 3-phosphate <=> Phosphatidate. Phosphatidate + CoA <=> 1-Acyl-sn-glycerol 3-phosphate + Acyl-CoA (R02241, EC 2.3.1.51). Catalysed by 1-acyl-sn-glycerol-3-phosphate acyltransferase: A35E_00477.
  dTDP-4-oxo-6-deoxy-D-glucose <=> dTDP-4-amino-4,6-dideoxy-D-galactose. dTDP-4-amino-4,6-dideoxy-D-galactose + 2-Oxoglutarate <=> dTDP-4-oxo-6-deoxy-D-glucose + L-Glutamate (R04438, EC 2.6.1.59). Catalysed by dTDP-4-amino-4,6-dideoxygalactose transaminase: A35E_00306.
  3-Phosphonooxypyruvate <=> O-Phospho-L-serine. O-Phospho-L-serine + 2-Oxoglutarate <=> 3-Phosphonooxypyruvate + L-Glutamate (R04173, EC 2.6.1.52). Catalysed by phosphoserine aminotransferase: A35E_00351.
  D-Glucose 1-phosphate <=> D-Glucose 6-phosphate (R08639, EC 5.4.2.2). Catalysed by phosphoglucomutase: A35E_00450.
  D-Ribose 5-phosphate <=> 5-Phospho-alpha-D-ribose 1-diphosphate. ATP + D-Ribose 5-phosphate <=> AMP + 5-Phospho-alpha-D-ribose 1-diphosphate (R01049, EC 2.7.6.1). Catalysed by ribose-phosphate pyrophosphokinase: A35E_00071.
  2-Oxoadipate <=> Glutaryl-CoA. 2-Oxoadipate + CoA + NAD+ <=> Glutaryl-CoA + CO2 + NADH + H+ (R01933, EC 1.2.1.-). Catalysed by dihydrolipoyl dehydrogenase: A35E_00246.
  Malonyl-[acyl-carrier protein] + Hexadecanoyl-[acp] <=> 3-Oxostearoyl-[acp]. Hexadecanoyl-[acp] + Malonyl-[acyl-carrier protein] <=> 3-Oxostearoyl-[acp] + Acyl-carrier protein + CO2 (R07762, EC 2.3.1.41). Catalysed by 3-oxoacyl-[acyl-carrier-protein] synthase I: A35E_00259.
  3-Oxostearoyl-[acp] <=> (3R)-3-Hydroxyoctadecanoyl-[acyl-carrier protein]. 3-Oxostearoyl-[acp] + NADPH + H+ <=> (3R)-3-Hydroxyoctadecanoyl-[acyl-carrier protein] + NADP+ (R07763, EC 1.1.1.100). Catalysed by 3-oxoacyl-[acyl-carrier protein] reductase: A35E_00575.
  (3R)-3-Hydroxyoctadecanoyl-[acyl-carrier protein] <=> (2E)-Octadecenoyl-[acp]. (3R)-3-Hydroxyoctadecanoyl-[acyl-carrier protein] <=> (2E)-Octadecenoyl-[acp] + H2O (R07764, EC 2.3.1.-, 4.2.1.-). Catalysed by 3-hydroxyacyl-[acyl-carrier-protein] dehydratase: A35E_00507.
  (2E)-Octadecenoyl-[acp] <=> Octadecanoyl-[acyl-carrier protein]. (2E)-Octadecenoyl-[acp] + NADH + H+ <=> Octadecanoyl-[acyl-carrier protein] + NAD+ (R07765, EC 1.3.1.9). Catalysed by enoyl-[acyl-carrier protein] reductase I: A35E_00085.
  CoA <=> Acyl-carrier protein. CoA + Apo-[acyl-carrier protein] <=> Adenosine 3',5'-bisphosphate + Acyl-carrier protein (R01625, EC 2.7.8.7). Catalysed by holo-[acyl-carrier protein] synthase: A35E_00202.
  Propanoyl-CoA <=> Propanoyl phosphate. Propanoyl-CoA + Orthophosphate <=> Propanoyl phosphate + CoA (R00921, EC 2.3.1.8). Catalysed by phosphate acetyltransferase: A35E_00437.
  L-Glutamate <=> D-Glutamate (R00260, EC 5.1.1.3). Catalysed by glutamate racemase: A35E_00141.
  Pyruvate <=> Acetyl-CoA. Pyruvate + CoA + NAD+ <=> Acetyl-CoA + CO2 + NADH + H+ (R00209, EC 1.2.1.104). Catalysed by pyruvate dehydrogenase E1 component: A35E_00248; dihydrolipoyl dehydrogenase: A35E_00246; pyruvate dehydrogenase E2 component (dihydrolipoyllysine-residue acetyltransferase): A35E_00247.
  D-Alanine <=> D-Alanyl-D-alanine. ATP + 2 D-Alanine <=> ADP + Orthophosphate + D-Alanyl-D-alanine (R01150, EC 6.3.2.4). Catalysed by D-alanine-D-alanine ligase: A35E_00476.
  L-Cysteine + [Enzyme]-cysteine <=> [Enzyme]-S-sulfanylcysteine. [Enzyme]-cysteine + L-Cysteine <=> [Enzyme]-S-sulfanylcysteine + L-Alanine (R07460, EC 2.8.1.7). Catalysed by cysteine desulfurase: A35E_00615.
  Phosphoenolpyruvate <=> Pyruvate. Nucleoside triphosphate + Pyruvate <=> NDP + Phosphoenolpyruvate (R02320, EC 2.7.1.40). Catalysed by pyruvate kinase: A35E_00257.
  Oxaloacetate <=> L-Aspartate. L-Aspartate + H2O + Oxygen <=> Oxaloacetate + Ammonia + Hydrogen peroxide (R00357, EC 1.4.3.16). Catalysed by L-aspartate oxidase: A35E_00204.
  2-Oxoglutarate <=> Succinyl-CoA. 2-Oxoglutarate + CoA + NAD+ <=> Succinyl-CoA + CO2 + NADH + H+ (R08549, EC 1.2.1.105). Catalysed by dihydrolipoyl dehydrogenase: A35E_00246.
  GDP <=> GTP. GTP + Pyruvate <=> GDP + Phosphoenolpyruvate (R00430, EC 2.7.1.40). Catalysed by pyruvate kinase: A35E_00257.
  Guanine <=> GMP. GMP + Diphosphate <=> Guanine + 5-Phospho-alpha-D-ribose 1-diphosphate (R01229, EC 2.4.2.22). Catalysed by xanthine phosphoribosyltransferase: A35E_00406.
  Xanthine <=> Xanthosine 5'-phosphate. Xanthosine 5'-phosphate + Diphosphate <=> Xanthine + 5-Phospho-alpha-D-ribose 1-diphosphate (R02142, EC 2.4.2.22). Catalysed by xanthine phosphoribosyltransferase: A35E_00406.
  Xanthosine <=> Xanthine. Xanthosine + Orthophosphate <=> Xanthine + alpha-D-Ribose 1-phosphate (R02297, EC 2.4.2.1). Catalysed by purine-nucleoside phosphorylase: A35E_00145.
  Deoxyguanosine <=> Guanine. Deoxyguanosine + Orthophosphate <=> Guanine + 2-Deoxy-D-ribose 1-phosphate (R01969, EC 2.4.2.1). Catalysed by purine-nucleoside phosphorylase: A35E_00145.
  Dihydrofolate <=> Folate. Dihydrofolate + NAD+ <=> Folate + NADH + H+ (R02235, EC 1.5.1.3). Catalysed by dihydrofolate reductase: A35E_00243.
  Folate <=> Tetrahydrofolate. Tetrahydrofolate + 2 NAD+ <=> Folate + 2 NADH + 2 H+ (R00937, EC 1.5.1.3). Catalysed by dihydrofolate reductase: A35E_00243.
  Tetrahydrofolate <=> 10-Formyltetrahydrofolate. L-Methionyl-tRNA + 10-Formyltetrahydrofolate <=> Tetrahydrofolate + N-Formylmethionyl-tRNA (R03940, EC 2.1.2.9). Catalysed by methionyl-tRNA formyltransferase: A35E_00457.
  Folate <=> Tetrahydrofolate. Tetrahydrofolate + 2 NADP+ <=> Folate + 2 NADPH + 2 H+ (R00940, EC 1.5.1.3). Catalysed by dihydrofolate reductase: A35E_00243.
  Dihydrofolate <=> Folate. Dihydrofolate + NADP+ <=> Folate + NADPH + H+ (R02236, EC 1.5.1.3). Catalysed by dihydrofolate reductase: A35E_00243.
  P1,P4-Bis(5'-adenosyl)tetraphosphate <=> ADP. P1,P4-Bis(5'-adenosyl)tetraphosphate + H2O <=> 2 ADP (R00125, EC 3.6.1.41). Catalysed by bis(5'-nucleosyl)-tetraphosphatase (symmetrical): A35E_00118.
  Adenosine <=> Adenine. Adenosine + Orthophosphate <=> Adenine + alpha-D-Ribose 1-phosphate (R01561, EC 2.4.2.1). Catalysed by purine-nucleoside phosphorylase: A35E_00145.
  dATP <=> dADP. dATP + Pyruvate <=> dADP + Phosphoenolpyruvate (R01138, EC 2.7.1.40). Catalysed by pyruvate kinase: A35E_00257.
  dADP <=> dAMP. ATP + dAMP <=> ADP + dADP (R01547, EC 2.7.4.3). Catalysed by adenylate kinase: A35E_00180.
  Deoxyadenosine <=> Adenine. Deoxyadenosine + Orthophosphate <=> Adenine + 2-Deoxy-D-ribose 1-phosphate (R02557, EC 2.4.2.1). Catalysed by purine-nucleoside phosphorylase: A35E_00145.
  Hypoxanthine <=> Deoxyinosine. Deoxyinosine + Orthophosphate <=> Hypoxanthine + 2-Deoxy-D-ribose 1-phosphate (R02748, EC 2.4.2.1). Catalysed by purine-nucleoside phosphorylase: A35E_00145.
  IMP <=> GMP. IMP + Ammonia + NADP+ <=> GMP + NADPH + H+ (R01134, EC 1.7.1.7). Catalysed by GMP reductase: A35E_00031.
  Dimethylallyl diphosphate <=> tRNA containing 6-isopentenyladenosine. Dimethylallyl diphosphate + tRNA adenine <=> Diphosphate + tRNA containing 6-isopentenyladenosine (R01122, EC 2.5.1.75). Catalysed by tRNA dimethylallyltransferase: A35E_00228.
  D-Fructose 1-phosphate <=> Glycerone phosphate. D-Fructose 1-phosphate <=> Glycerone phosphate + D-Glyceraldehyde (R02568, EC 4.1.2.13). Catalysed by fructose-bisphosphate aldolase, class II: A35E_00267.
  D-Mannose <=> D-Mannose 6-phosphate. Protein N(pi)-phospho-L-histidine + D-Mannose <=> Protein histidine + D-Mannose 6-phosphate (R02630, EC 2.7.1.191). Catalysed by mannose PTS system EIIAB component: A35E_00517; mannose PTS system EIIC component: A35E_00518; mannose PTS system EIID component: A35E_00519.
  CMP <=> Cytidine. ATP + Cytidine <=> ADP + CMP (R00513, EC 2.7.1.48). Catalysed by uridine kinase: A35E_00531.
  CMP <=> Cytidine. UTP + Cytidine <=> UDP + CMP (R00516). Catalysed by uridine kinase: A35E_00531.
  CMP <=> Cytidine. GTP + Cytidine <=> GDP + CMP (R00517, EC 2.7.1.48). Catalysed by uridine kinase: A35E_00531.
  CMP <=> Cytidine. dATP + Cytidine <=> dADP + CMP (R01548). Catalysed by uridine kinase: A35E_00531.
  CMP <=> Cytidine. dGTP + Cytidine <=> dGDP + CMP (R02091). Catalysed by uridine kinase: A35E_00531.
  CMP <=> Cytidine. dCTP + Cytidine <=> dCDP + CMP (R02371). Catalysed by uridine kinase: A35E_00531.
  CMP <=> Cytidine. dUTP + Cytidine <=> dUDP + CMP (R02372). Catalysed by uridine kinase: A35E_00531.
  CDP <=> CMP. ATP + CMP <=> ADP + CDP (R00512, EC 2.7.4.25). Catalysed by CMP/dCMP kinase: A35E_00025.
  dUDP <=> dUMP. ATP + dUMP <=> ADP + dUDP (R02098, EC 2.7.4.9). Catalysed by dTMP kinase: A35E_00604.
  L-Serine <=> 5,10-Methylenetetrahydromethanopterin. L-Serine + 5,6,7,8-Tetrahydromethanopterin <=> 5,10-Methylenetetrahydromethanopterin + Glycine + H2O (R09099, EC 2.1.2.1). Catalysed by glycine hydroxymethyltransferase: A35E_00364.
  alpha-D-Ribose 1-phosphate <=> D-Ribose 5-phosphate (R01057, EC 5.4.2.2, 5.4.2.7). Catalysed by phosphoglucomutase: A35E_00450; phosphopentomutase: A35E_00144.
  UMP <=> Uridine. UTP + Uridine <=> UDP + UMP (R00967). Catalysed by uridine kinase: A35E_00531.
  UMP <=> Uridine. GTP + Uridine <=> GDP + UMP (R00968, EC 2.7.1.48). Catalysed by uridine kinase: A35E_00531.
  UMP <=> Uridine. ITP + Uridine <=> IDP + UMP (R00970). Catalysed by uridine kinase: A35E_00531.
  UMP <=> Uridine. dGTP + Uridine <=> dGDP + UMP (R01880). Catalysed by uridine kinase: A35E_00531.
  UMP <=> Uridine. dTTP + Uridine <=> dTDP + UMP (R02097). Catalysed by uridine kinase: A35E_00531.
  UMP <=> Uridine. dCTP + Uridine <=> dCDP + UMP (R02327). Catalysed by uridine kinase: A35E_00531.
  UMP <=> Uridine. dUTP + Uridine <=> dUDP + UMP (R02332). Catalysed by uridine kinase: A35E_00531.
  Thiamin diphosphate <=> Thiamin triphosphate. Thiamin diphosphate + ADP <=> Thiamin triphosphate + AMP (R11319, EC 2.7.4.3). Catalysed by adenylate kinase: A35E_00180.
  Inositol 1-phosphate <=> myo-Inositol. Inositol 1-phosphate + H2O <=> myo-Inositol + Orthophosphate (R01185, EC 3.1.3.25). Catalysed by myo-inositol-1(or 4)-monophosphatase: A35E_00492.
  Links Ubiquinol and Ubiquinone. 2 Ubiquinol + Oxygen + 4 H+ <=> 2 Ubiquinone + 2 H2O + 4 H+ (R11325, EC 7.1.1.7). Catalysed by cytochrome bd ubiquinol oxidase subunit I: A35E_00041; cytochrome bd ubiquinol oxidase subunit II: A35E_00042.
  meso-2,6-Diaminoheptanedioate <=> UDP-N-acetylmuramoyl-L-alanyl-gamma-D-glutamyl-meso-2,6-diaminopimelate. ATP + UDP-N-acetylmuramoyl-L-alanyl-D-glutamate + meso-2,6-Diaminoheptanedioate <=> ADP + Orthophosphate + UDP-N-acetylmuramoyl-L-alanyl-gamma-D-glutamyl-meso-2,6-diaminopimelate (R02788, EC 6.3.2.13). Catalysed by UDP-N-acetylmuramoyl-L-alanyl-D-glutamate--2,6-diaminopimelate ligase: A35E_00400.
  UDP-N-acetylmuramoyl-L-alanyl-gamma-D-glutamyl-meso-2,6-diaminopimelate <=> UDP-N-acetylmuramoyl-L-alanyl-D-glutamyl-6-carboxy-L-lysyl-D-alanyl-D-alanine. ATP + UDP-N-acetylmuramoyl-L-alanyl-gamma-D-glutamyl-meso-2,6-diaminopimelate + D-Alanyl-D-alanine <=> ADP + Orthophosphate + UDP-N-acetylmuramoyl-L-alanyl-D-glutamyl-6-carboxy-L-lysyl-D-alanyl-D-alanine (R04617, EC 6.3.2.10). Catalysed by UDP-N-acetylmuramoyl-tripeptide--D-alanyl-D-alanine ligase: A35E_00399.
  UDP-N-acetylmuramoyl-L-alanyl-D-glutamyl-6-carboxy-L-lysyl-D-alanyl-D-alanine <=> Undecaprenyl-diphospho-N-acetylmuramoyl-L-alanyl-D-glutamyl-meso-2,6-diaminopimeloyl-D-alanyl-D-alanine. UDP-N-acetylmuramoyl-L-alanyl-D-glutamyl-6-carboxy-L-lysyl-D-alanyl-D-alanine + di-trans,poly-cis-Undecaprenyl phosphate <=> UMP + Undecaprenyl-diphospho-N-acetylmuramoyl-L-alanyl-D-glutamyl-meso-2,6-diaminopimeloyl-D-alanyl-D-alanine (R05630, EC 2.7.8.13). Catalysed by phospho-N-acetylmuramoyl-pentapeptide-transferase: A35E_00398.
  Undecaprenyl-diphospho-N-acetylmuramoyl-L-alanyl-D-glutamyl-meso-2,6-diaminopimeloyl-D-alanyl-D-alanine <=> Undecaprenyl-diphospho-N-acetylmuramoyl-(N-acetylglucosamine)-L-alanyl-D-glutamyl-meso-2,6-diaminopimeloyl-D-alanyl-D-alanine. Undecaprenyl-diphospho-N-acetylmuramoyl-L-alanyl-D-glutamyl-meso-2,6-diaminopimeloyl-D-alanyl-D-alanine + UDP-N-acetyl-alpha-D-glucosamine <=> Undecaprenyl-diphospho-N-acetylmuramoyl-(N-acetylglucosamine)-L-alanyl-D-glutamyl-meso-2,6-diaminopimeloyl-D-alanyl-D-alanine + UDP (R05032, EC 2.4.1.227). Catalysed by UDP-N-acetylglucosamine--N-acetylmuramyl-(pentapeptide) pyrophosphoryl-undecaprenol N-acetylglucosamine transferase: A35E_00395.
  Nicotinate D-ribonucleoside <=> Nicotinate. Nicotinate D-ribonucleoside + Orthophosphate <=> Nicotinate + alpha-D-Ribose 1-phosphate + H+ (R02295, EC 2.4.2.1). Catalysed by purine-nucleoside phosphorylase: A35E_00145.
  NAD+ <=> NADP+. ATP + NAD+ <=> ADP + NADP+ (R00104, EC 2.7.1.23). Catalysed by NAD+ kinase: A35E_00043.
  dGDP <=> dGTP. dGTP + Pyruvate <=> dGDP + Phosphoenolpyruvate (R01858, EC 2.7.1.40). Catalysed by pyruvate kinase: A35E_00257.
  dGDP <=> dGMP. ATP + dGMP <=> ADP + dGDP (R02090, EC 2.7.4.8). Catalysed by guanylate kinase: A35E_00607.
  dCDP <=> dCMP. ATP + dCMP <=> ADP + dCDP (R01665, EC 2.7.4.25). Catalysed by CMP/dCMP kinase: A35E_00025.
  Indole <=> L-Tryptophan. L-Serine + Indole <=> L-Tryptophan + H2O (R00674, EC 4.2.1.20). Catalysed by tryptophan synthase alpha chain: A35E_00048; tryptophan synthase beta chain: A35E_00049.
  Pyridoxal phosphate <=> Pyridoxamine phosphate. Pyridoxamine phosphate + H2O + Oxygen <=> Pyridoxal phosphate + Ammonia + Hydrogen peroxide (R00277, EC 1.4.3.5). Catalysed by pyridoxamine 5'-phosphate oxidase: A35E_00188.
  Thymidine <=> dTMP. ATP + Thymidine <=> ADP + dTMP (R01567, EC 2.7.1.21). Catalysed by thymidine kinase: A35E_00062.
  7,8-Diaminononanoate <=> 8-Amino-7-(carboxyamino)nonanoate. 7,8-Diaminononanoate + CO2 <=> 8-Amino-7-(carboxyamino)nonanoate (R12933, EC 6.3.3.3). Catalysed by dethiobiotin synthetase: A35E_00152.
  Biotin <=> Biotinyl-5'-AMP. ATP + Biotin <=> Diphosphate + Biotinyl-5'-AMP (R01074, EC 6.3.4.15). Catalysed by BirA family transcriptional regulator, biotin operon repressor / biotin---[acetyl-CoA-carboxylase] ligase: A35E_00123.
  Biotinyl-5'-AMP <=> Holo-[carboxylase]. Biotinyl-5'-AMP + Apo-[carboxylase] <=> AMP + Holo-[carboxylase] (R05145, EC 6.3.4.15). Catalysed by BirA family transcriptional regulator, biotin operon repressor / biotin---[acetyl-CoA-carboxylase] ligase: A35E_00123.
  Tetrahydrobiopterin <=> 7,8-Dihydrobiopterin. Tetrahydrobiopterin + NADP+ <=> 7,8-Dihydrobiopterin + NADPH + H+ (R11765, EC 1.5.1.3). Catalysed by dihydrofolate reductase: A35E_00243.
  Propanoate <=> Propanoyl phosphate. ATP + Propanoate <=> ADP + Propanoyl phosphate (R01353, EC 2.7.2.1). Catalysed by acetate kinase: A35E_00436.
  D-Tagatose 6-phosphate <=> D-Tagatose 1,6-bisphosphate. D-Tagatose 6-phosphate + ATP <=> D-Tagatose 1,6-bisphosphate + ADP (R03236, EC 2.7.1.11). Catalysed by 6-phosphofructokinase 1: A35E_00359.
  D-Tagatose 6-phosphate <=> D-Tagatose 1,6-bisphosphate. CTP + D-Tagatose 6-phosphate <=> CDP + D-Tagatose 1,6-bisphosphate (R03237, EC 2.7.1.11). Catalysed by 6-phosphofructokinase 1: A35E_00359.
  D-Tagatose 6-phosphate <=> D-Tagatose 1,6-bisphosphate. UTP + D-Tagatose 6-phosphate <=> UDP + D-Tagatose 1,6-bisphosphate (R03238, EC 2.7.1.11). Catalysed by 6-phosphofructokinase 1: A35E_00359.
  D-Tagatose 6-phosphate <=> D-Tagatose 1,6-bisphosphate. ITP + D-Tagatose 6-phosphate <=> IDP + D-Tagatose 1,6-bisphosphate (R03239, EC 2.7.1.11). Catalysed by 6-phosphofructokinase 1: A35E_00359.
  myo-Inositol 4-phosphate <=> myo-Inositol. myo-Inositol 4-phosphate + H2O <=> myo-Inositol + Orthophosphate (R01186, EC 3.1.3.25). Catalysed by myo-inositol-1(or 4)-monophosphatase: A35E_00492.
  sn-Glycerol 3-phosphate <=> Glycerone phosphate. sn-Glycerol 3-phosphate + NAD+ <=> Glycerone phosphate + NADH + H+ (R00842, EC 1.1.1.94). Catalysed by glycerol-3-phosphate dehydrogenase (NAD(P)+): A35E_00084.
  sn-Glycerol 3-phosphate <=> Glycerone phosphate. sn-Glycerol 3-phosphate + NADP+ <=> Glycerone phosphate + NADPH + H+ (R00844, EC 1.1.1.94). Catalysed by glycerol-3-phosphate dehydrogenase (NAD(P)+): A35E_00084.
  CDP-diacylglycerol <=> Phosphatidylglycerophosphate. CDP-diacylglycerol + sn-Glycerol 3-phosphate <=> CMP + Phosphatidylglycerophosphate (R01801, EC 2.7.8.5). Catalysed by CDP-diacylglycerol---glycerol-3-phosphate 3-phosphatidyltransferase: A35E_00583.
  Phosphatidylglycerophosphate <=> Phosphatidylglycerol. Phosphatidylglycerophosphate + H2O <=> Phosphatidylglycerol + Orthophosphate (R02029, EC 3.1.3.27). Catalysed by phosphatidylglycerophosphatase B: A35E_00250.
  Cardiolipin <=> Phosphatidylglycerol. 2 Phosphatidylglycerol <=> Cardiolipin + Glycerol (R07390, EC 2.7.8.-). Catalysed by cardiolipin synthase A/B: A35E_00220.
  D-Glucose 6-phosphate <=> D-Fructose 6-phosphate (R00771, EC 5.3.1.9). Catalysed by glucose-6-phosphate isomerase: A35E_00178.
  Cys-Gly <=> Glycine + L-Cysteine. Cys-Gly + H2O <=> L-Cysteine + Glycine (R00899, EC 3.4.11.2, 3.4.11.23). Catalysed by aminopeptidase N: A35E_00523; PepB aminopeptidase: A35E_00260.
  R-S-Cysteinylglycine <=> S-Substituted L-cysteine. R-S-Cysteinylglycine + H2O <=> S-Substituted L-cysteine + Glycine (R04951, EC 3.4.11.2, 3.4.11.23). Catalysed by aminopeptidase N: A35E_00523; PepB aminopeptidase: A35E_00260.
  Acyl-[acyl-carrier protein] <=> trans-2,3-Dehydroacyl-[acyl-carrier protein]. Acyl-[acyl-carrier protein] + NADP+ <=> trans-2,3-Dehydroacyl-[acyl-carrier protein] + NADPH + H+ (R01404, EC 1.3.1.10). Catalysed by enoyl-[acyl-carrier protein] reductase I: A35E_00085.
  Pyridoxal <=> Pyridoxamine. Pyridoxamine + H2O + Oxygen <=> Pyridoxal + Ammonia + Hydrogen peroxide (R01710, EC 1.4.3.5). Catalysed by pyridoxamine 5'-phosphate oxidase: A35E_00188.
  Pyridoxal <=> Pyridoxine. Pyridoxine + Oxygen <=> Pyridoxal + Hydrogen peroxide (R01711, EC 1.4.3.5). Catalysed by pyridoxamine 5'-phosphate oxidase: A35E_00188.
  (R)-S-Lactoylglutathione <=> (R)-Lactate. (R)-S-Lactoylglutathione + H2O <=> Glutathione + (R)-Lactate (R01736, EC 3.1.2.6). Catalysed by hydroxyacylglutathione hydrolase: A35E_00156, A35E_00313.
  Nicotinamide-beta-riboside <=> Nicotinamide. Nicotinamide-beta-riboside + Orthophosphate <=> Nicotinamide + alpha-D-Ribose 1-phosphate (R02294, EC 2.4.2.1). Catalysed by purine-nucleoside phosphorylase: A35E_00145.
  Nicotinamide D-ribonucleotide <=> NAD+. ATP + Nicotinamide D-ribonucleotide <=> Diphosphate + NAD+ (R00137, EC 2.7.7.18). Catalysed by nicotinate-nucleotide adenylyltransferase: A35E_00272.
  Deoxyuridine <=> dUMP. ATP + Deoxyuridine <=> ADP + dUMP (R02099, EC 2.7.1.21). Catalysed by thymidine kinase: A35E_00062.
  Deoxyuridine <=> Uracil. Deoxyuridine + Orthophosphate <=> Uracil + 2-Deoxy-D-ribose 1-phosphate (R02484, EC 2.4.2.1). Catalysed by purine-nucleoside phosphorylase: A35E_00145.
  beta-D-Fructose 6-phosphate <=> alpha-D-Glucose 6-phosphate. alpha-D-Glucose 6-phosphate <=> beta-D-Fructose 6-phosphate (R02740, EC 5.3.1.9). Catalysed by glucose-6-phosphate isomerase: A35E_00178.
  2-Deoxy-D-ribose 1-phosphate <=> 2-Deoxy-D-ribose 5-phosphate (R02749, EC 5.4.2.7). Catalysed by phosphopentomutase: A35E_00144.
  3-Oxoacyl-[acyl-carrier protein] <=> (3R)-3-Hydroxyacyl-[acyl-carrier protein]. (3R)-3-Hydroxyacyl-[acyl-carrier protein] + NADP+ <=> 3-Oxoacyl-[acyl-carrier protein] + NADPH + H+ (R02767, EC 1.1.1.100). Catalysed by 3-oxoacyl-[acyl-carrier protein] reductase: A35E_00575.
  (3R)-3-Hydroxyacyl-[acyl-carrier protein] <=> trans-2,3-Dehydroacyl-[acyl-carrier protein]. (3R)-3-Hydroxyacyl-[acyl-carrier protein] <=> trans-2,3-Dehydroacyl-[acyl-carrier protein] + H2O (R10208, EC 4.2.1.59). Catalysed by 3-hydroxyacyl-[acyl-carrier protein] dehydratase / trans-2-decenoyl-[acyl-carrier protein] isomerase: A35E_00580; 3-hydroxyacyl-[acyl-carrier-protein] dehydratase: A35E_00507.
  UDP-N-acetylmuramoyl-L-alanine <=> UDP-N-acetylmuramoyl-L-alanyl-D-glutamate. ATP + UDP-N-acetylmuramoyl-L-alanine + D-Glutamate <=> ADP + Orthophosphate + UDP-N-acetylmuramoyl-L-alanyl-D-glutamate (R02783, EC 6.3.2.9). Catalysed by UDP-N-acetylmuramoylalanine--D-glutamate ligase: A35E_00397.
  UDP-N-acetylmuramoyl-L-alanyl-gamma-D-glutamyl-L-lysine <=> UDPMurNAc(oyl-L-Ala-D-gamma-Glu-L-Lys-D-Ala-D-Ala). ATP + UDP-N-acetylmuramoyl-L-alanyl-gamma-D-glutamyl-L-lysine + D-Alanyl-D-alanine <=> ADP + Orthophosphate + UDPMurNAc(oyl-L-Ala-D-gamma-Glu-L-Lys-D-Ala-D-Ala) (R04573, EC 6.3.2.10). Catalysed by UDP-N-acetylmuramoyl-tripeptide--D-alanyl-D-alanine ligase: A35E_00399.
  UDPMurNAc(oyl-L-Ala-D-gamma-Glu-L-Lys-D-Ala-D-Ala) <=> MurAc(oyl-L-Ala-D-gamma-Glu-L-Lys-D-Ala-D-Ala)-diphospho-undecaprenol. UDPMurNAc(oyl-L-Ala-D-gamma-Glu-L-Lys-D-Ala-D-Ala) + di-trans,poly-cis-Undecaprenyl phosphate <=> UMP + MurAc(oyl-L-Ala-D-gamma-Glu-L-Lys-D-Ala-D-Ala)-diphospho-undecaprenol (R05629, EC 2.7.8.13). Catalysed by phospho-N-acetylmuramoyl-pentapeptide-transferase: A35E_00398.
  MurAc(oyl-L-Ala-D-gamma-Glu-L-Lys-D-Ala-D-Ala)-diphospho-undecaprenol <=> Undecaprenyl-diphospho-N-acetylmuramoyl-(N-acetylglucosamine)-L-alanyl-gamma-D-glutamyl-L-lysyl-D-alanyl-D-alanine. MurAc(oyl-L-Ala-D-gamma-Glu-L-Lys-D-Ala-D-Ala)-diphospho-undecaprenol + UDP-N-acetyl-alpha-D-glucosamine <=> Undecaprenyl-diphospho-N-acetylmuramoyl-(N-acetylglucosamine)-L-alanyl-gamma-D-glutamyl-L-lysyl-D-alanyl-D-alanine + UDP (R05662, EC 2.4.1.227). Catalysed by UDP-N-acetylglucosamine--N-acetylmuramyl-(pentapeptide) pyrophosphoryl-undecaprenol N-acetylglucosamine transferase: A35E_00395.
  Pantetheine <=> Pantetheine 4'-phosphate. ATP + Pantetheine <=> ADP + Pantetheine 4'-phosphate (R02971, EC 2.7.1.33). Catalysed by type I pantothenate kinase: A35E_00522.
  UDP-N-acetylmuramoyl-L-alanine <=> UDP-N-acetylmuramate. ATP + UDP-N-acetylmuramate + L-Alanine <=> ADP + Orthophosphate + UDP-N-acetylmuramoyl-L-alanine (R03193, EC 6.3.2.8). Catalysed by UDP-N-acetylmuramate--alanine ligase: A35E_00394.
  L-Selenocysteine <=> L-Alanine + Hydrogen selenide. L-Selenocysteine + Reduced acceptor <=> Hydrogen selenide + L-Alanine + Acceptor (R03599, EC 4.4.1.16). Catalysed by cysteine desulfurase / selenocysteine lyase: A35E_00209.
  Glutaminyl-tRNA <=> L-Glutamine. ATP + L-Glutamine + tRNA(Gln) <=> AMP + Diphosphate + Glutaminyl-tRNA (R03652, EC 6.1.1.18). Catalysed by glutaminyl-tRNA synthetase: A35E_00435.
  L-Selenomethionine <=> Selenomethionyl-tRNA(Met). ATP + L-Selenomethionine + tRNA(Met) <=> AMP + Diphosphate + Selenomethionyl-tRNA(Met) (R04773, EC 6.1.1.10). Catalysed by methionyl-tRNA synthetase: A35E_00425.
  Reduced riboflavin <=> Riboflavin. Reduced riboflavin + NADP+ <=> Riboflavin + NADPH + H+ (R05707, EC 1.5.1.41). Catalysed by NAD(P)H-flavin reductase: A35E_00237.
  Reduced riboflavin <=> Riboflavin. Reduced riboflavin + NAD+ <=> Riboflavin + NADH + H+ (R09750, EC 1.5.1.41). Catalysed by NAD(P)H-flavin reductase: A35E_00237.
  (S)-2-Aminobutanoate <=> gamma-L-Glutamyl-L-2-aminobutyrate. ATP + L-Glutamate + (S)-2-Aminobutanoate <=> ADP + Orthophosphate + gamma-L-Glutamyl-L-2-aminobutyrate (R10993, EC 6.3.2.2). Catalysed by glutamate---cysteine ligase: A35E_00558.
  gamma-L-Glutamyl-L-2-aminobutyrate <=> Ophthalmate. ATP + gamma-L-Glutamyl-L-2-aminobutyrate + Glycine <=> ADP + Orthophosphate + Ophthalmate (R10994, EC 6.3.2.3). Catalysed by glutathione synthase: A35E_00490.
  H. pylori KDO2-lipid IVA <=> Stearoyl-KDO2-lipid IVA. Octadecanoyl-[acyl-carrier protein] + H. pylori KDO2-lipid IVA <=> Stearoyl-KDO2-lipid IVA + Acyl-carrier protein (R12193, EC 2.3.1.-). Catalysed by Kdo2-lipid IVA lauroyltransferase/acyltransferase: A35E_00174.
  Acyl-[acyl-carrier protein] <=> Acyl phosphate. Acyl-[acyl-carrier protein] + Orthophosphate <=> Acyl phosphate + Acyl-carrier protein (R12240, EC 2.3.1.274). Catalysed by phosphate acyltransferase: A35E_00572.
  Acyl-[acyl-carrier protein] + Malonyl-[acyl-carrier protein] <=> 3-Oxoacyl-[acyl-carrier protein] + CO2 + Acyl-carrier protein (R02768, EC 2.3.1.41). Catalysed by 3-oxoacyl-[acyl-carrier-protein] synthase I: A35E_00259.

## Other genes on the map
  A35E_00106: lipopolysaccharide heptosyltransferase I [K02841; EC 2.4.99.23]
  A35E_00105: lipopolysaccharide heptosyltransferase II [K02843; EC 2.4.99.24]
  A35E_00196: glycosyltransferase [K02844; EC 2.4.1.-]
  A35E_00401: cell division protein FtsI/penicillin-binding protein 2 [K03587; EC 3.4.16.4]
  A35E_00263: NADH dehydrogenase, FAD-containing subunit [K03885; EC 1.6.5.9]
  A35E_00273: penicillin-binding protein 2 [K05515; EC 3.4.16.4]

## Modules complete in this genome
  ADP-LDmanHep biosynthesis, sedoheptulose-7P => ADP-LDmanHep (M00064)
  Glycolysis, core module involving three-carbon compounds (M00002)
  Pentose phosphate pathway (Pentose phosphate cycle) (M00004)
  PRPP biosynthesis, ribose-5P => PRPP (M00005)
  Pentose phosphate pathway, oxidative phase, glucose-6P => ribulose-5P (M00006)
  NAD biosynthesis, aspartate => quinolinate => NAD (M00115)
  Glutathione biosynthesis, glutamate => glutathione (M00118)
  Pentose phosphate pathway, non-oxidative phase, fructose-6P => ribose-5P (M00007)
  Coenzyme A biosynthesis, pantothenate => CoA (M00120)
  Phosphate acetyltransferase-acetate kinase pathway, acetyl-CoA => acetate (M00579)
  Fatty acid biosynthesis, initiation (M00082)
  Fatty acid biosynthesis, elongation (M00083)
  Pyruvate oxidation, pyruvate => acetyl-CoA (M00307)
  Phosphatidylethanolamine (PE) biosynthesis, PA => PS => PE (M00093)
  Lipoic acid biosynthesis, plants and bacteria, octanoyl-ACP => dihydrolipoyl-E2/H (M00881)
  UDP-GlcNAc biosynthesis, prokaryotes, Fru-6P => UDP-GlcNAc (M00909)
  UDP-MurNAc biosynthesis, Fru-6P => UDP-MurNAc (M00995)
  PreQ1 biosynthesis, GTP => 7-Aminomethyl-7-deazaguanine (M00988)
  UDP-GlcA/GalA biosynthesis, UDP-Glc => UDP-GlcA => UDP-GalA (M00999)
